Fatty Acid Degradation in Fusobacterium nucleatum subsp. nucleatum ATCC 23726
Subsystem of 525283.9 (emmamglass/PATHGENN), a genome-scale metabolic model of Fusobacterium nucleatum subsp. nucleatum ATCC 23726. It holds 7 reactions and 7 genes.
The model file names no subsystems; reactions are grouped by the subsystem or pathway that their identifiers have in BiGG, VMH, KEGG or MetaCyc, so a group may be only a fragment of its pathway.
Identifiers like fnu:FN0495 are KEGG genes, often of other species, which seem to stand in for this genome's matching genes.

- 2 Acetyl-CoA <-> Acetoacetyl-CoA + CoA in the cytosol. Acetyl-Coa C-Acyltransferase, Putative / 3-Ketoacyl-Coa Thiolase, Putative (EC 2.3.1.9), encoded by fnu:FN0495.
- FAD + Butyryl-CoA <-> Crotonyl-CoA + FADH2 in the cytosol. Butanoyl-CoA:oxygen 2-oxidoreductase (EC 1.3.3.6, 1.3.8.1, 1.3.99.-), encoded by fnu:FN1424 or psyt:DSAG12_01122 or fnu:FN1535 or fnu:FN0783.
- H2O + Crotonyl-CoA <-> (S)-3-Hydroxybutyryl-CoA in the cytosol. Probable Enoyl-Coa Hydratase/Isomerase (EC 4.2.1.-, 4.2.1.17, 4.2.1.55), encoded by fnu:FN1020.
- (2E)-Dodecenoyl-CoA + FADH2 -> Lauroyl-CoA + FAD in the cytosol. Lauroyl-CoA:(acceptor) 2,3-oxidoreductase (EC 1.3.3.6, 1.3.99.-, 1.3.99.13), encoded by psyt:DSAG12_01122.
- (2E)-Octenoyl-CoA + FADH2 -> Octanoyl-CoA + FAD in the cytosol. Octanoyl-CoA:oxygen 2-oxidoreductase (EC 1.3.3.6, 1.3.99.-, 1.3.99.13), encoded by psyt:DSAG12_01122.
- (2E)-Decenoyl-CoA + FADH2 -> Decanoyl-CoA + FAD in the cytosol. Decanoyl-CoA:(acceptor) 2,3-oxidoreductase (EC 1.3.3.6, 1.3.99.-, 1.3.99.13), encoded by psyt:DSAG12_01122.
- RCHO + H2O + NAD <-> Fatty acid + NADH + 2 H+ in the cytosol. Aldehyde:NAD+ oxidoreductase (EC 1.2.1.3, 1.2.1.5), encoded by fhw:RN87_05310.